Cofactor and Prosthetic Group Biosynthesis: Folate Salvage Pathway in an organism or community that the file does not name
Subsystem of Model Exported from COBRA Toolbox (Diogo-Antunes/MastersProject), a genome-scale metabolic model of an organism or community that the file does not name. It holds 6 reactions and 5 genes.

reaction | equation | compartment | EC | gene rule | PMID
FOLR2: Folate reductase | Folate + Nicotinamide-adenine-dinucleotide-phosphate-reduced ⇌ 7,8-Dihydrofolate + Nicotinamide-adenine-dinucleotide-phosphate | cytosol | 1.5.1.3 | BZO99_RS07385 or BZO99_RS01165 | 23974365, 32194617, 26970054, 29147021, 25527553
DHFR: Dihydrofolate reductase | 7,8-Dihydrofolate + H+ + Nicotinamide-adenine-dinucleotide-phosphate-reduced ⇌ Nicotinamide-adenine-dinucleotide-phosphate + 5,6,7,8-Tetrahydrofolate | cytosol | 1.5.1.3 | BZO99_RS07385 or BZO99_RS01165 | 23974365, 32194617, 26970054, 29147021, 25527553, 30625152, 29020004
FTHFLi: Formate-tetrahydrofolate ligase | ATP + Formate + 5,6,7,8-Tetrahydrofolate → 10-Formyltetrahydrofolate + ADP + Phosphate | cytosol | 6.3.4.3 | BZO99_RS00015 | 23974365, 32194617, 26970054, 29147021, 25527553, 30625152
GHMT2r: Glycine hydroxymethyltransferase, reversible | L-Serine + 5,6,7,8-Tetrahydrofolate ⇌ Glycine + H2O-H2O + 5,10-Methylenetetrahydrofolate | cytosol | 2.1.2.1 | BZO99_RS06050 | 23974365, 32194617, 26970054, 29147021, 25527553, 29020004
THFGLUS: TetrahydrofolateL glutamate gamma ligase ADP forming | ATP + L-Glutamate + 5,6,7,8-Tetrahydrofolate ⇌ ADP + H+ + Phosphate + Tetrahydrofolyl Glu 2 | cytosol | 6.3.2.17 | BZO99_RS01205 | 23974365, 32194617, 26970054, 29147021, 25527553, 30625152
THFOR1: 5,6,7,8-Tetrahydrofolate:NAD+ oxidoreductase | Folate + H+ + 2 Nicotinamide-adenine-dinucleotide-reduced → 2 Nicotinamide-adenine-dinucleotide + 5,6,7,8-Tetrahydrofolate | cytosol | 1.5.1.3 | BZO99_RS07385 or BZO99_RS01165 | 32194617